Beta-alanine metabolism in Enterococcus faecalis TX0860
Subsystem of AGORA2 Enterococcus faecalis TX0860, a genome-scale metabolic model of Enterococcus faecalis TX0860, version 2.01. It holds 6 reactions and 9 genes.

1. Aminobutyraldehyde Dehydrogenase (ABUTD), EC 1.2.1.-, 1.2.1.19, 1.2.1.3
   4-Aminobutanal + H2O + NAD+ => 4-Aminobutanoate + 2 H+ + NADH  (cytosol)
   Genes: WP_002359363.1 or (HMPREF9515_RS10065 or WP_002360553.1)

2. 4-Aminobutyraldehyde:nad[c]+ oxidoreductase (ABUTR), EC 1.2.1.3
   4-Aminobutanal + H2O + NADP+ <=> 4-Aminobutanoate + 2 H+ + NADPH  (cytosol)
   Genes: WP_002359363.1

3. Aspartate 1-Decarboxylase (ASP1DC), EC 4.1.1.11, 4.1.1.15
   L-aspartate + H+ => beta-alanine + CO2  (cytosol)
   Genes: 749512.3.118.peg

4. N-(D-1-carboxyethyl)-beta-alanine:NAD+ oxidoreductase(beta-alanine-forming) (CEBALAOR)
   beta-Alanopine + H2O + NAD+ <=> beta-alanine + H+ + NADH + Pyruvate  (cytosol)
   Genes: WP_002360302.1 or WP_002355209.1 or HMPREF9515_RS05545

5. N-Acetyl-beta-alanine amidohydrolase (NABALAAH)
   H2O + N-Acetyl-beta-alanine <=> Acetate + beta-alanine  (cytosol)
   Genes: HMPREF9515_RS10720 or WP_002357814.1

6. Beta-Aminopropion Aldehyde:NAD+ Oxidoreductase (BAMPPALDOX)
   beta-Aminopropion aldehyde + H2O + NAD+ => beta-alanine + 2 H+ + NADH  (cytosol)
   Genes: WP_002359363.1